Glyoxylate and dicarboxylate metabolism in Acinetobacter baumannii strain 1413216.3
Subsystem of iCN718 strain model 1413216.3, a genome-scale metabolic model of Acinetobacter baumannii strain 1413216.3. It holds 7 reactions and 9 genes.

- Isocitrate ⇌ Glyoxylate + Succinate in the cytosol. Isocitrate lyase (EC 4.1.3.1), encoded by ABAYE2783.
- Acetyl-CoA + Glyoxylate + H2O → CoA + H+ + L-Malate in the cytosol. Malate synthase (EC 2.3.3.9), encoded by ABAYE2053.
- Formate + NAD+ → CO2 + NADH in the cytosol. Formate dehydrogenase (EC 1.2.1.2), encoded by ABAYE0850.
- Glycolaldehyde + H2O + NAD+ → Glycolate C2H3O3 + 2 H+ + NADH in the cytosol. Glycolaldehyde dehydrogenase (EC 1.2.1.21), no gene assigned.
- 2-Phosphoglycolate + H2O → Glycolate C2H3O3 + Phosphate in the cytosol. Phosphoglycolate phosphatase (EC 3.1.3.18), encoded by ABAYE0081 or ABAYE2988 or ABAYE3373 or ABAYE3498 or ABAYE3835.
- 2-Hydroxy-3-oxopropanoate + H+ + NADH ⇌ (R)-Glycerate + NAD+ in the cytosol. Tartronate semialdehyde reductase (EC 1.1.1, 1.1.1.60), encoded by ABAYE1786.
- 2-Hydroxy-3-oxopropanoate + H+ + NADPH ⇌ (R)-Glycerate + NADP+ in the cytosol. Tartronate semialdehyde reductase (NADP), encoded by ABAYE1786.

Genes: ABAYE2053, ABAYE2783, ABAYE0850, ABAYE0081, ABAYE2988, ABAYE3373, ABAYE3498, ABAYE3835, ABAYE1786